A KEGG organism pathway
Organism: Bifidobacterium breve 12L (Prokaryotes > Bacteria > Actinomycetota > Bifidobacterium)
The steps and any description are KEGG's general ones. This genome's genes are matched to them by orthology.

[Reactions]
  L-Methionine => S-Adenosyl-L-methionine. Orthophosphate + Diphosphate + S-Adenosyl-L-methionine <=> ATP + L-Methionine + H2O (R00177, EC 2.5.1.6). Catalysed by S-adenosylmethionine synthetase: metK (B12L_1340).
  cis-beta-D-Glucosyl-2-hydroxycinnamate => cis-2-Hydroxycinnamate. cis-beta-D-Glucosyl-2-hydroxycinnamate + H2O <=> cis-2-Hydroxycinnamate + D-Glucose (R04998, EC 3.2.1.21). Catalysed by beta-glucosidase: B12L_1362, B12L_1367; beta-glucosidase: B12L_1589.

This pathway is Biosynthesis of various plant secondary metabolites - Bifidobacterium breve 12L.
KEGG pathway bbre00999
Class: Metabolism > Biosynthesis of other secondary metabolites
